Phenylalanine, tyrosine and tryptophan biosynthesis in Acinetobacter soli
Subsystem of KBase model GCF_001953195.1, a genome-scale metabolic model of Acinetobacter soli. It holds 21 reactions and 19 genes.
The model file names no subsystems; reactions are grouped by the subsystem or pathway that their identifiers have in BiGG, VMH, KEGG or MetaCyc, so a group may be only a fragment of its pathway.

- ATP + Shikimate <-> ADP + H+ + 3-phosphoshikimate in the cytosol. ATP:shikimate 3-phosphotransferase (EC 2.7.1.71), encoded by BEN76_RS11730.
- Phosphoenolpyruvate + 3-phosphoshikimate <-> Phosphate + 5-O--1-Carboxyvinyl-3-phosphoshikimate in the cytosol. Phosphoenolpyruvate:3-phosphoshikimate 5-O-(1-carboxyvinyl)-transferase (EC 2.5.1.19), encoded by BEN76_RS03735.
- 5-O--1-Carboxyvinyl-3-phosphoshikimate -> Phosphate + Chorismate in the cytosol. 5-O-(1-Carboxyvinyl)-3-phosphoshikimate phosphate-lyase (chorismate-forming) (EC 4.2.3.5), encoded by BEN76_RS06040.
- L-Glutamine + Chorismate -> Pyruvate + L-Glutamate + H+ + Anthranilate in the cytosol. Chorismate pyruvate-lyase (amino-accepting) (EC 4.1.3.27), encoded by BEN76_RS02335 and BEN76_RS14630.
- Anthranilate + PRPP -> PPi + H+ + N-5-phosphoribosyl-anthranilate in the cytosol. N-(5-Phospho-D-ribosyl)anthranilate:pyrophosphate phosphoribosyl-transferase (EC 2.4.2.18), encoded by BEN76_RS02330.
- N-5-phosphoribosyl-anthranilate <-> 1-(2-carboxyphenylamino)-1-deoxyribulose 5-phosphate in the cytosol. N-(5-Phospho-beta-D-ribosyl)anthranilate ketol-isomerase (EC 5.3.1.24), encoded by BEN76_RS16085.
- H+ + 1-(2-carboxyphenylamino)-1-deoxyribulose 5-phosphate -> H2O + CO2 + Indoleglycerol phosphate in the cytosol. 1-(2-Carboxyphenylamino)-1-deoxy-D-ribulose-5-phosphate carboxy-lyase(cyclizing) (EC 4.1.1.48), encoded by BEN76_RS02325.
- Indoleglycerol phosphate <-> Glyceraldehyde3-phosphate + indol in the cytosol. (1S,2R)-1-C-(indol-3-yl)glycerol 3-phosphate D-glyceraldehyde-3-phosphate-lyase (EC 4.1.2.8, 4.2.1.20), encoded by BEN76_RS16090 and BEN76_RS16115.
- L-Serine + indol -> H2O + L-Tryptophan in the cytosol. L-serine hydro-lyase (adding indole; L-tryptophan-forming) (EC 4.2.1.122, 4.2.1.20), encoded by BEN76_RS16090 and BEN76_RS16115.
- NH3 + Chorismate -> H2O + Pyruvate + H+ + Anthranilate in the cytosol. chorismate pyruvate-lyase (amino-accepting; anthranilate-forming) (EC 4.1.3.27), encoded by BEN76_RS02335 and BEN76_RS14630.
- Chorismate -> Prephenate in the cytosol. Chorismate pyruvatemutase (EC 5.4.99.5), no gene assigned.
- NAD + Prephenate -> NADH + CO2 + p-hydroxyphenylpyruvate in the cytosol. Prephenate:NAD+ oxidoreductase(decarboxylating) (EC 1.3.1.12), encoded by BEN76_RS03735.
- NADP + Prephenate -> NADPH + CO2 + p-hydroxyphenylpyruvate in the cytosol. Prephenate:NADP+ oxidoreductase(decarboxylating) (EC 1.3.1.13), encoded by BEN76_RS03735.
- H+ + Prephenate -> H2O + CO2 + Phenylpyruvate in the cytosol. prephenate hydro-lyase (decarboxylating; phenylpyruvate-forming) (EC 4.2.1.51, 4.2.1.91), encoded by BEN76_RS03730.
- Oxaloacetate + Pretyrosine <-> L-Aspartate + Prephenate in the cytosol. L-arogenate:2-oxoglutarate aminotransferase (EC 2.6.1.57, 2.6.1.78), encoded by BEN76_RS13720.
- NADP + Shikimate <-> NADPH + H+ + 3-Dehydroshikimate in the cytosol. Shikimate:NADP+ 3-oxidoreductase (EC 1.1.1.25, 1.1.1.282), encoded by BEN76_RS15150.
- 3-Dehydroshikimate -> H2O + Protocatechuate in the cytosol. 3-Dehydroshikimate hydro-lyase (EC 4.2.1.118), encoded by BEN76_RS04810.
- H2O + Phosphoenolpyruvate + D-Erythrose4-phosphate -> Phosphate + DAHP in the cytosol. Phosphoenolpyruvate:D-erythrose-4-phosphate C-(1-carboxyvinyl)transferase (phosphate hydrolysing, 2-carboxy-2-oxoethyl-forming) (EC 2.5.1.54, 4.1.2.15), encoded by BEN76_RS03210 and BEN76_RS05450.
- DAHP -> Phosphate + 5-Dehydroquinate in the cytosol. 2-Dehydro-3-deoxy-D-arabino-heptonate 7-phosphate phosphate-lyase (cyclyzing) (EC 4.2.3.4), encoded by BEN76_RS11725.
- 5-Dehydroquinate -> H2O + 3-Dehydroshikimate in the cytosol. 3-Dehydroquinate hydro-lyase (EC 4.2.1.10), encoded by BEN76_RS04925.
- Pyrroloquinoline-quinone + Quinate -> 5-Dehydroquinate + PQQH2 in the cytosol. Quinate:pyrroloquinoline-quinone 3-oxidoreductase (EC 1.1.5.8, 1.1.99.25), encoded by BEN76_RS04820.